One subsystem of AGORA2 Blautia nov ERR2221265, a genome-scale metabolic model of Blautia nov ERR2221265, version 2.01: 10 reactions and 14 genes.

reaction | equation | compartment | EC | gene rule | PMID
3-deoxy-D-arabino-heptulosonate 7-phosphate synthetase | D-Erythrose 4-phosphate + H2O + Phosphoenolpyruvate → 2-Dehydro-3-deoxy-D-arabino-heptonate 7-phosphate + phosphate | cytosol | 4.1.2.15 | unknown genes and (ERR2221265.contigs.RAST.CDS.1670 or ERR2221265.contigs.RAST.CDS.2130) | -
3-dehydroquinate synthase | 2-Dehydro-3-deoxy-D-arabino-heptonate 7-phosphate → 3-Dehydroquinate + phosphate | cytosol | 4.2.3.4 | ERR2221265.contigs.RAST.CDS.3012 | -
3-dehydroquinate dehydratase, irreversible | 3-Dehydroquinate → 3-Dehydroshikimate + H2O | cytosol | 4.2.1.10 | ERR2221265.contigs.RAST.CDS.621 | -
shikimate dehydrogenase | 3-Dehydroshikimate + H+ + NADPH ⇌ NADP+ + Shikimate | cytosol | 1.1.1.25 | ERR2221265.contigs.RAST.CDS.628 or ERR2221265.contigs.RAST.CDS.625 | -
shikimate kinase | ATP + Shikimate → ADP + H+ + Shikimate 5-phosphate | cytosol | 2.7.1.71 | ERR2221265.contigs.RAST.CDS.2564 or ERR2221265.contigs.RAST.CDS.1623 or ERR2221265.contigs.RAST.CDS.608 | -
3-phosphoshikimate 1-carboxyvinyltransferase | Phosphoenolpyruvate + Shikimate 5-phosphate ⇌ 5-O-(1-Carboxyvinyl)-3-phosphoshikimate + phosphate | cytosol | 2.5.1.19 | ERR2221265.contigs.RAST.CDS.2898 | -
chorismate synthase | 5-O-(1-Carboxyvinyl)-3-phosphoshikimate → chorismate + phosphate | cytosol | 4.2.3.5 | ERR2221265.contigs.RAST.CDS.2827 | -
L-arogenate:2-oxoglutarate aminotransferase | L-Arogenate + Oxaloacetate ⇌ L-aspartate + Prephenate | cytosol | 2.6.1.57 | ERR2221265.contigs.RAST.CDS.2291 | -
prephenate dehydratase | H+ + Prephenate → CO2 + H2O + keto-phenylpyruvate | cytosol | 4.2.1.51 | ERR2221265.contigs.RAST.CDS.3297 | -
Phenylalanine Transaminase | 2-Oxoglutarate + L-phenylalanine ⇌ L-glutamate + keto-phenylpyruvate | cytosol | 2.6.1.1, 2.6.1.42, 2.6.1.5, 2.6.1.57, 2.6.1.58, 2.6.1.9 | ERR2221265.contigs.RAST.CDS.2291 or (ERR2221265.contigs.RAST.CDS.590 and unknown gene) | -

Subsystem: Phenylalanine metabolism